AGORA2 Staphylococcus aureus M0192: Fatty acid synthesis
Organism: Staphylococcus aureus M0192
124 reactions and 11 genes.

1. 2-methylpropionyl-ACPmalonyl-[acyl-carrier-protein] C-acyltransferase (decarboxylating) (3OAS2M3), EC 2.3.1.41
   2-methylpropionyl-ACP,isobutyryl-ACP + H+ + Malonyl-[acyl-carrier protein] -> 4-methyl-3-oxo-pentanoyl-ACP + acyl carrier protein + CO2  (cytosol)
   Genes: SWW_RS08395 and SWW_RS08400
   MetaNetX MNXR47568

2. 4-methyl-3-oxo-pentanoyl-ACPNADP+ oxidoreductase (3OAR4M5), EC 1.1.1.100
   4-methyl-3-oxo-pentanoyl-ACP + H+ + NADPH <-> 4-methyl-3-hydroxy-pentanoyl-ACP + NADP+  (cytosol)
   Genes: SWW_RS09610
   MetaNetX MNXR27684

3. 3-methylbutanoyl-ACPmalonyl-[acyl-carrier-protein] C-acyltransferase (decarboxylating) (3OAS3M4), EC 2.3.1.41
   3-methylbutanoyl-ACP,isovaleryl-ACP + H+ + Malonyl-[acyl-carrier protein] -> 5-methyl-3-oxo-hexanoyl-ACP + acyl carrier protein + CO2  (cytosol)
   Genes: SWW_RS08400 and SWW_RS08395
   MetaNetX MNXR47561

4. 5-methyl-3-oxo-hexanoyl-ACPNADP+ oxidoreductase (3OAR5M6), EC 1.1.1.100
   5-methyl-3-oxo-hexanoyl-ACP + H+ + NADPH <-> 5-methyl-3-hydroxy-hexanoyl-ACP + NADP+  (cytosol)
   Genes: SWW_RS09610
   MetaNetX MNXR27659

5. 5-methyl-3-hydroxy-hexanoyl-ACP hydro-lyase (3HAD5M6), EC 4.2.1.59
   5-methyl-3-hydroxy-hexanoyl-ACP -> 5-methyl-trans-hex-2-enoyl-ACP + H2O  (cytosol)
   MetaNetX MNXR27660

6. 5-methyl-trans-hex-2-enoyl-ACPNAD+ oxidoreductase (A-specific) (EAR5M6x), EC 1.3.1.9
   5-methyl-trans-hex-2-enoyl-ACP + H+ + NADH -> 5-methyl-hexanoyl-ACP + NAD+  (cytosol)
   Genes: SWW_RS08530
   MetaNetX MNXR27713

7. 5-methyl-hexanoyl-ACPmalonyl-[acyl-carrier-protein] C-acyltransferase (decarboxylating) (3OAS5M6), EC 2.3.1.41
   5-methyl-hexanoyl-ACP + H+ + Malonyl-[acyl-carrier protein] -> 7-methyl-3-oxo-octanoyl-ACP + acyl carrier protein + CO2  (cytosol)
   Genes: SWW_RS08400 and SWW_RS08395
   MetaNetX MNXR47562

8. 7-methyl-3-oxo-octanoyl-ACPNADP+ oxidoreductase (3OAR7M8), EC 1.1.1.100
   7-methyl-3-oxo-octanoyl-ACP + H+ + NADPH <-> 7-methyl-3-hydroxy-octanoyl-ACP + NADP+  (cytosol)
   Genes: SWW_RS09610
   MetaNetX MNXR27663

9. 7-methyl-3-hydroxy-octanoyl-ACP hydro-lyase (3HAD7M8), EC 4.2.1.59
   7-methyl-3-hydroxy-octanoyl-ACP -> 7-methyl-trans-oct-2-enoyl-ACP + H2O  (cytosol)
   MetaNetX MNXR27664

10. 7-methyl-trans-oct-2-enoyl-ACPNAD+ oxidoreductase (A-specific) (EAR7M8x), EC 1.3.1.9
   7-methyl-trans-oct-2-enoyl-ACP + H+ + NADH -> 7-methyl-octanoyl-ACP + NAD+  (cytosol)
   Genes: SWW_RS08530
   MetaNetX MNXR27714

11. 7-methyl-octanoyl-ACPmalonyl-[acyl-carrier-protein] C-acyltransferase (decarboxylating) (3OAS7M8), EC 2.3.1.41
   7-methyl-octanoyl-ACP + H+ + Malonyl-[acyl-carrier protein] -> 9-methyl-3-oxo-decanoyl-ACP + acyl carrier protein + CO2  (cytosol)
   Genes: SWW_RS08400 and SWW_RS08395
   MetaNetX MNXR47563

12. 9-methyl-3-oxo-decanoyl-ACPNADP+ oxidoreductase (3OAR9M10), EC 1.1.1.100
   9-methyl-3-oxo-decanoyl-ACP + H+ + NADPH <-> 9-methyl-3-hydroxy-decanoyl-ACP + NADP+  (cytosol)
   Genes: SWW_RS09610
   MetaNetX MNXR27667

13. 9-methyl-3-hydroxy-decanoyl-ACP hydro-lyase (3HAD9M10), EC 4.2.1.59
   9-methyl-3-hydroxy-decanoyl-ACP -> 9-methyl-trans-dec-2-enoyl-ACP + H2O  (cytosol)
   MetaNetX MNXR27668

14. 9-methyl-trans-dec-2-enoyl-ACPNAD+ oxidoreductase (A-specific) (EAR9M10x), EC 1.3.1.9
   9-methyl-trans-dec-2-enoyl-ACP + H+ + NADH -> 9-methyl-decanoyl-ACP + NAD+  (cytosol)
   Genes: SWW_RS08530
   MetaNetX MNXR27715

15. 9-methyl-decanoyl-ACPmalonyl-[acyl-carrier-protein] C-acyltransferase (decarboxylating) (3OAS9M10), EC 2.3.1.41
   9-methyl-decanoyl-ACP + H+ + Malonyl-[acyl-carrier protein] -> 11-methyl-3-oxo-dodecanoyl-ACP + acyl carrier protein + CO2  (cytosol)
   Genes: SWW_RS08395 and SWW_RS08400
   MetaNetX MNXR47564

16. 11-methyl-3-oxo-dodecanoyl-ACPNADP+ oxidoreductase (3OAR11M12), EC 1.1.1.100
   11-methyl-3-oxo-dodecanoyl-ACP + H+ + NADPH <-> 11-methyl-3-hydroxy-dodecanoyl-ACP + NADP+  (cytosol)
   Genes: SWW_RS09610
   MetaNetX MNXR27671

17. 11-methyl-3-hydroxy-dodecanoyl-ACP hydro-lyase (3HAD11M12), EC 4.2.1.59
   11-methyl-3-hydroxy-dodecanoyl-ACP -> 11-methyl-trans-dodec-2-enoyl-ACP + H2O  (cytosol)
   MetaNetX MNXR27672

18. 11-methyl-trans-dodec-2-enoyl-ACPNAD+ oxidoreductase (A-specific) (EAR11M12x), EC 1.3.1.9
   11-methyl-trans-dodec-2-enoyl-ACP + H+ + NADH -> 11-methyl-dodecanoyl-ACP + NAD+  (cytosol)
   Genes: SWW_RS08530
   MetaNetX MNXR27716

19. 11-methyl-dodecanoyl-ACPmalonyl-[acyl-carrier-protein] C-acyltransferase (decarboxylating) (3OAS11M12), EC 2.3.1.41
   11-methyl-dodecanoyl-ACP + H+ + Malonyl-[acyl-carrier protein] -> 13-methyl-3-oxo-tetra-decanoyl-ACP + acyl carrier protein + CO2  (cytosol)
   Genes: SWW_RS08395 and SWW_RS08400
   MetaNetX MNXR47565

20. 13-methyl-3-oxo-tetra-decanoyl-ACPNADP+ oxidoreductase (3OAR13M14), EC 1.1.1.100
   13-methyl-3-oxo-tetra-decanoyl-ACP + H+ + NADPH <-> 13-methyl-3-hydroxy-tetra-decanoyl-ACP + NADP+  (cytosol)
   Genes: SWW_RS09610
   MetaNetX MNXR27675

21. 13-methyl-3-hydroxy-tetra-decanoyl-ACP hydro-lyase (3HAD13M14), EC 4.2.1.59
   13-methyl-3-hydroxy-tetra-decanoyl-ACP -> 13-methyl-trans-tetra-dec-2-enoyl-ACP + H2O  (cytosol)
   MetaNetX MNXR27676

22. 13-methyl-trans-tetra-dec-2-enoyl-ACPNAD+ oxidoreductase (A-specific) (EAR13M14x), EC 1.3.1.9
   13-methyl-trans-tetra-dec-2-enoyl-ACP + H+ + NADH -> 13-methyl-tetra-decanoyl-ACP + NAD+  (cytosol)
   Genes: SWW_RS08530
   MetaNetX MNXR27717

23. 13-methyl-tetra-decanoyl-ACPmalonyl-[acyl-carrier-protein] C-acyltransferase (decarboxylating) (3OAS13M14), EC 2.3.1.41
   13-methyl-tetra-decanoyl-ACP + H+ + Malonyl-[acyl-carrier protein] -> 15-methyl-3-oxo-hexa-decanoyl-ACP + acyl carrier protein + CO2  (cytosol)
   Genes: SWW_RS08395 and SWW_RS08400
   MetaNetX MNXR47566

24. 15-methyl-3-oxo-hexa-decanoyl-ACPNADP+ oxidoreductase (3OAR15M16), EC 1.1.1.100
   15-methyl-3-oxo-hexa-decanoyl-ACP + H+ + NADPH <-> 15-methyl-3-hydroxy-hexa-decanoyl-ACP + NADP+  (cytosol)
   Genes: SWW_RS09610
   MetaNetX MNXR27679

25. 15-methyl-3-hydroxy-hexa-decanoyl-ACP hydro-lyase (3HAD15M16), EC 4.2.1.59
   15-methyl-3-hydroxy-hexa-decanoyl-ACP -> 15-methyl-trans-hexa-dec-2-enoyl-ACP + H2O  (cytosol)
   MetaNetX MNXR27680

26. 15-methyl-trans-hexa-dec-2-enoyl-ACPNAD+ oxidoreductase (A-specific) (EAR15M16x), EC 1.3.1.9
   15-methyl-trans-hexa-dec-2-enoyl-ACP + H+ + NADH -> 15-methyl-hexa-decanoyl-ACP + NAD+  (cytosol)
   Genes: SWW_RS08530
   MetaNetX MNXR27718

27. 4-methyl-3-oxo-hexanoyl-ACPmalonyl-[acyl-carrier-protein] C-acyltransferase (decarboxylating) (3OAS4M3O6), EC 2.3.1.41
   2-methylbutanoyl-ACP,2-methylbutyryl-ACP + H+ + Malonyl-[acyl-carrier protein] -> 4-methyl-3-oxo-hexanoyl-ACP + acyl carrier protein + CO2  (cytosol)
   Genes: SWW_RS08395 and SWW_RS08400
   MetaNetX MNXR47554

28. 4-methyl-3-oxo-hexanoyl-ACPNADP+ oxidoreductase (3OAR4M6), EC 1.1.1.100
   4-methyl-3-oxo-hexanoyl-ACP + H+ + NADPH <-> 4-methyl-3-hydroxy-hexanoyl-ACP + NADP+  (cytosol)
   Genes: SWW_RS09610
   MetaNetX MNXR27634

29. 4-methyl-3-hydroxy-hexanoyl-ACP hydro-lyase (3HAD4M6), EC 4.2.1.59
   4-methyl-3-hydroxy-hexanoyl-ACP -> 4-methyl-trans-hex-2-enoyl-ACP + H2O  (cytosol)
   MetaNetX MNXR27635

30. 4-methyl-trans-hex-2-enoyl-ACPNAD+ oxidoreductase (A-specific) (EAR4M6x), EC 1.3.1.9
   4-methyl-trans-hex-2-enoyl-ACP + H+ + NADH -> 4-methyl-hexanoyl-ACP + NAD+  (cytosol)
   Genes: SWW_RS08530
   MetaNetX MNXR27707

31. 4-methyl-hexanoyl-ACPmalonyl-[acyl-carrier-protein] C-acyltransferase (decarboxylating) (3OAS4M6), EC 2.3.1.41
   4-methyl-hexanoyl-ACP + H+ + Malonyl-[acyl-carrier protein] -> 6-methyl-3-oxo-octanoyl-ACP + acyl carrier protein + CO2  (cytosol)
   Genes: SWW_RS08395 and SWW_RS08400
   MetaNetX MNXR47555

32. 6-methyl-3-oxo-octanoyl-ACPNADP+ oxidoreductase (3OAR6M8), EC 1.1.1.100
   6-methyl-3-oxo-octanoyl-ACP + H+ + NADPH <-> 6-methyl-3-hydroxy-octanoyl-ACP + NADP+  (cytosol)
   Genes: SWW_RS09610
   MetaNetX MNXR27638

33. 6-methyl-3-hydroxy-octanoyl-ACP hydro-lyase (3HAD6M8), EC 4.2.1.59
   6-methyl-3-hydroxy-octanoyl-ACP -> 6-methyl-trans-oct-2-enoyl-ACP + H2O  (cytosol)
   MetaNetX MNXR27639

34. 6-methyl-trans-oct-2-enoyl-ACPNAD+ oxidoreductase (A-specific) (EAR6M8x), EC 1.3.1.9
   6-methyl-trans-oct-2-enoyl-ACP + H+ + NADH -> 6-methyl-octanoyl-ACP + NAD+  (cytosol)
   Genes: SWW_RS08530
   MetaNetX MNXR27708

35. 6-methyl-octanoyl-ACPmalonyl-[acyl-carrier-protein] C-acyltransferase (decarboxylating) (3OAS6M8), EC 2.3.1.41
   6-methyl-octanoyl-ACP + H+ + Malonyl-[acyl-carrier protein] -> 8-methyl-3-oxo-decanoyl-ACP + acyl carrier protein + CO2  (cytosol)
   Genes: SWW_RS08395 and SWW_RS08400
   MetaNetX MNXR47556

36. 8-methyl-3-oxo-decanoyl-ACPNADP+ oxidoreductase (3OAR8M10), EC 1.1.1.100
   8-methyl-3-oxo-decanoyl-ACP + H+ + NADPH <-> 8-methyl-3-hydroxy-decanoyl-ACP + NADP+  (cytosol)
   Genes: SWW_RS09610
   MetaNetX MNXR27642

37. 8-methyl-3-hydroxy-decanoyl-ACP hydro-lyase (3HAD8M10), EC 4.2.1.59
   8-methyl-3-hydroxy-decanoyl-ACP -> 8-methyl-trans-dec-2-enoyl-ACP + H2O  (cytosol)
   MetaNetX MNXR27643

38. 8-methyl-trans-dec-2-enoyl-ACPNAD+ oxidoreductase (A-specific) (EAR8M10x), EC 1.3.1.9
   8-methyl-trans-dec-2-enoyl-ACP + H+ + NADH -> 8-methyl-decanoyl-ACP + NAD+  (cytosol)
   Genes: SWW_RS08530
   MetaNetX MNXR27709

39. 8-methyl-decanoyl-ACPmalonyl-[acyl-carrier-protein] C-acyltransferase (decarboxylating) (3OAS8M10), EC 2.3.1.41
   8-methyl-decanoyl-ACP + H+ + Malonyl-[acyl-carrier protein] -> 10-methyl-3-oxo-dodecanoyl-ACP + acyl carrier protein + CO2  (cytosol)
   Genes: SWW_RS08395 and SWW_RS08400
   MetaNetX MNXR47557

40. 10-methyl-3-oxo-dodecanoyl-ACPNADP+ oxidoreductase (3OAR10M12), EC 1.1.1.100
   10-methyl-3-oxo-dodecanoyl-ACP + H+ + NADPH <-> 10-methyl-3-hydroxy-dodecanoyl-ACP + NADP+  (cytosol)
   Genes: SWW_RS09610
   MetaNetX MNXR27646

41. 10-methyl-3-hydroxy-dodecanoyl-ACP hydro-lyase (3HAD10M12), EC 4.2.1.59
   10-methyl-3-hydroxy-dodecanoyl-ACP -> 10-methyl-trans-dodec-2-enoyl-ACP + H2O  (cytosol)
   MetaNetX MNXR27647

42. 10-methyl-trans-dodec-2-enoyl-ACPNAD+ oxidoreductase (A-specific) (EAR10M12x), EC 1.3.1.9
   10-methyl-trans-dodec-2-enoyl-ACP + H+ + NADH -> 10-methyl-dodecanoyl-ACP + NAD+  (cytosol)
   Genes: SWW_RS08530
   MetaNetX MNXR27710

43. 10-methyl-dodecanoyl-ACPmalonyl-[acyl-carrier-protein] C-acyltransferase (decarboxylating) (3OAS10M12), EC 2.3.1.41
   10-methyl-dodecanoyl-ACP + H+ + Malonyl-[acyl-carrier protein] -> 12-methyl-3-oxo-tetra-decanoyl-ACP + acyl carrier protein + CO2  (cytosol)
   Genes: SWW_RS08400 and SWW_RS08395
   MetaNetX MNXR47558

44. 12-methyl-3-oxo-tetra-decanoyl-ACPNADP+ oxidoreductase (3OAR12M14), EC 1.1.1.100
   12-methyl-3-oxo-tetra-decanoyl-ACP + H+ + NADPH <-> 12-methyl-3-hydroxy-tetra-decanoyl-ACP + NADP+  (cytosol)
   Genes: SWW_RS09610
   MetaNetX MNXR27650

45. 12-methyl-3-hydroxy-tetra-decanoyl-ACP hydro-lyase (3HAD12M14), EC 4.2.1.59
   12-methyl-3-hydroxy-tetra-decanoyl-ACP -> 12-methyl-trans-tetra-dec-2-enoyl-ACP + H2O  (cytosol)
   MetaNetX MNXR27651

46. 12-methyl-trans-tetra-dec-2-enoyl-ACPNAD+ oxidoreductase (A-specific) (EAR12M14x), EC 1.3.1.9
   12-methyl-trans-tetra-dec-2-enoyl-ACP + H+ + NADH -> 12-methyl-tetra-decanoyl-ACP + NAD+  (cytosol)
   Genes: SWW_RS08530
   MetaNetX MNXR27711

47. 12-methyl-tetra-decanoyl-ACPmalonyl-[acyl-carrier-protein] C-acyltransferase (decarboxylating) (3OAS12M14), EC 2.3.1.41
   12-methyl-tetra-decanoyl-ACP + H+ + Malonyl-[acyl-carrier protein] -> 14-methyl-3-oxo-hexa-decanoyl-ACP + acyl carrier protein + CO2  (cytosol)
   Genes: SWW_RS08400 and SWW_RS08395
   MetaNetX MNXR47559

48. 14-methyl-3-oxo-hexa-decanoyl-ACPNADP+ oxidoreductase (3OAR14M16), EC 1.1.1.100
   14-methyl-3-oxo-hexa-decanoyl-ACP + H+ + NADPH <-> 14-methyl-3-hydroxy-hexa-decanoyl-ACP + NADP+  (cytosol)
   Genes: SWW_RS09610
   MetaNetX MNXR27654

49. 14-methyl-3-hydroxy-hexa-decanoyl-ACP hydro-lyase (3HAD14M16), EC 4.2.1.59
   14-methyl-3-hydroxy-hexa-decanoyl-ACP -> 14-methyl-trans-hexa-dec-2-enoyl-ACP + H2O  (cytosol)
   MetaNetX MNXR27655

50. 14-methyl-trans-hexa-dec-2-enoyl-ACPNAD+ oxidoreductase (A-specific) (EAR14M16x), EC 1.3.1.9
   14-methyl-trans-hexa-dec-2-enoyl-ACP + H+ + NADH -> 14-methyl-hexa-decanoyl-ACP + NAD+  (cytosol)
   Genes: SWW_RS08530
   MetaNetX MNXR27712

51. acyl-CoA dehydrogenase (octanoyl-CoA), reversed (ACOAD3rev), EC 1.3.8.7, 1.3.8.8
   H+ + NADH + trans-Oct-2-enoyl-CoA -> NAD+ + Octanoyl-CoA (n-C8:0CoA)  (cytosol)
   Genes: SWW_RS04575 or SWW_RS14850
   MetaNetX MNXR415

52. acyl-CoA dehydrogenase (decanoyl-CoA), reversed (ACOAD4rev), EC 1.3.8.7, 1.3.8.8
   trans-Dec-2-enoyl-CoA + H+ + NADH -> Decanoyl-CoA (n-C10:0CoA) + NAD+  (cytosol)
   Genes: SWW_RS04575 or SWW_RS14850
   MetaNetX MNXR417

53. acyl-CoA dehydrogenase (dodecanoyl-CoA), reversed (ACOAD5rev), EC 1.3.8.7, 1.3.8.8
   trans-Dodec-2-enoyl-CoA + H+ + NADH -> Dodecanoyl-CoA (n-C12:0CoA) + NAD+  (cytosol)
   Genes: SWW_RS04575 or SWW_RS14850
   MetaNetX MNXR419

54. acyl-CoA dehydrogenase (tetradecanoyl-CoA), reversed (ACOAD6rev), EC 1.3.8.7, 1.3.8.8
   H+ + NADH + trans-Tetradec-2-enoyl-CoA -> NAD+ + Tetradecanoyl-CoA (n-C14:0CoA)  (cytosol)
   Genes: SWW_RS14850 or SWW_RS04575
   MetaNetX MNXR421

55. acyl-CoA dehydrogenase (hexadecanoyl-CoA), irreversible (ACOAD7i), EC 1.3.8.7, 1.3.8.8
   H+ + trans-Hexadec-2-enoyl-CoA + NADH -> NAD+ + Palmitoyl-CoA (n-C16:0CoA)  (cytosol)
   Genes: SWW_RS04575 or SWW_RS14850
   MetaNetX MNXR423

56. 10-methyl-trans-undec-2-enoyl-ACPNAD+ oxidoreductase (A-specific) (EAR10M11x), EC 1.3.1.9
   10-methyl-trans-undec-2-enoyl-ACP + H+ + NADH -> 10-methyl-undecanoyl-ACP + NAD+  (cytosol)
   Genes: SWW_RS08530
   MetaNetX MNXR27722

57. 10-methyl-undecanoyl-ACPmalonyl-[acyl-carrier-protein] C-acyltransferase (decarboxylating) (3OAS10M11), EC 2.3.1.41
   10-methyl-undecanoyl-ACP + H+ + Malonyl-[acyl-carrier protein] -> 12-methyl-3-oxo-tridecanoyl-ACP + acyl carrier protein + CO2  (cytosol)
   Genes: SWW_RS08395 and SWW_RS08400
   MetaNetX MNXR47572

58. 12-methyl-3-oxo-tridecanoyl-ACPNADP+ oxidoreductase (3OAR12M13), EC 1.1.1.100
   12-methyl-3-oxo-tridecanoyl-ACP + H+ + NADPH <-> 12-methyl-3-hydroxy-tridecanoyl-ACP + NADP+  (cytosol)
   Genes: SWW_RS09610
   MetaNetX MNXR27700

59. 12-methyl-trans-tridec-2-enoyl-ACPNAD+ oxidoreductase (A-specific) (EAR12M13x), EC 1.3.1.9
   12-methyl-trans-tridec-2-enoyl-ACP + H+ + NADH -> 12-methyl-tridecanoyl-ACP + NAD+  (cytosol)
   Genes: SWW_RS08530
   MetaNetX MNXR27723

60. 12-methyl-tridecanoyl-ACPmalonyl-[acyl-carrier-protein] C-acyltransferase (decarboxylating) (3OAS12M13), EC 2.3.1.41
   12-methyl-tridecanoyl-ACP + H+ + Malonyl-[acyl-carrier protein] -> 14-methyl-3-oxo-pentadecanoyl-ACP + acyl carrier protein + CO2  (cytosol)
   Genes: SWW_RS08395 and SWW_RS08400
   MetaNetX MNXR47573

61. 14-methyl-3-oxo-pentadecanoyl-ACPNADP+ oxidoreductase (3OAR14M15), EC 1.1.1.100
   14-methyl-3-oxo-pentadecanoyl-ACP + H+ + NADPH <-> 14-methyl-3-hydroxy-pentadecanoyl-ACP + NADP+  (cytosol)
   Genes: SWW_RS09610
   MetaNetX MNXR27704

62. 14-methyl-trans-pentadec-2-enoyl-ACPNAD+ oxidoreductase (A-specific) (EAR14M15x), EC 1.3.1.9
   14-methyl-trans-pentadec-2-enoyl-ACP + H+ + NADH -> 14-methyl-pentadecanoyl-ACP + NAD+  (cytosol)
   Genes: SWW_RS08530
   MetaNetX MNXR27724

63. 4-methyl-trans-pent-2-enoyl-ACPNAD+ oxidoreductase (A-specific) (EAR4M5x), EC 1.3.1.9
   4-methyl-trans-pent-2-enoyl-ACP + H+ + NADH -> 4-methyl-pentanoyl-ACP + NAD+  (cytosol)
   Genes: SWW_RS08530
   MetaNetX MNXR27719

64. 4-methyl-pentanoyl-ACPmalonyl-[acyl-carrier-protein] C-acyltransferase (decarboxylating) (3OAS4M5), EC 2.3.1.41
   4-methyl-pentanoyl-ACP + H+ + Malonyl-[acyl-carrier protein] -> 6-methyl-3-oxo-heptanoyl-ACP + acyl carrier protein + CO2  (cytosol)
   Genes: SWW_RS08395 and SWW_RS08400
   MetaNetX MNXR47569

65. 6-methyl-3-oxo-heptanoyl-ACPNADP+ oxidoreductase (3OAR6M7), EC 1.1.1.100
   6-methyl-3-oxo-heptanoyl-ACP + H+ + NADPH <-> 6-methyl-3-hydroxy-heptanoyl-ACP + NADP+  (cytosol)
   Genes: SWW_RS09610
   MetaNetX MNXR27688

66. 6-methyl-trans-hept-2-enoyl-ACPNAD+ oxidoreductase (A-specific) (EAR6M7x), EC 1.3.1.9
   6-methyl-trans-hept-2-enoyl-ACP + H+ + NADH -> 6-methyl-heptanoyl-ACP + NAD+  (cytosol)
   Genes: SWW_RS08530
   MetaNetX MNXR27720

67. 6-methyl-heptanoyl-ACPmalonyl-[acyl-carrier-protein] C-acyltransferase (decarboxylating) (3OAS6M7), EC 2.3.1.41
   6-methyl-heptanoyl-ACP + H+ + Malonyl-[acyl-carrier protein] -> 8-methyl-3-oxo-nonanoyl-ACP + acyl carrier protein + CO2  (cytosol)
   Genes: SWW_RS08395 and SWW_RS08400
   MetaNetX MNXR47570

68. 8-methyl-3-oxo-nonanoyl-ACPNADP+ oxidoreductase (3OAR8M9), EC 1.1.1.100
   8-methyl-3-oxo-nonanoyl-ACP + H+ + NADPH <-> 8-methyl-3-hydroxy-nonanoyl-ACP + NADP+  (cytosol)
   Genes: SWW_RS09610
   MetaNetX MNXR27692

69. 8-methyl-trans-non-2-enoyl-ACPNAD+ oxidoreductase (A-specific) (EAR8M9x), EC 1.3.1.9
   8-methyl-trans-non-2-enoyl-ACP + H+ + NADH -> 8-methyl-nonanoyl-ACP + NAD+  (cytosol)
   Genes: SWW_RS08530
   MetaNetX MNXR27721

70. 8-methyl-nonanoyl-ACPmalonyl-[acyl-carrier-protein] C-acyltransferase (decarboxylating) (3OAS8M9), EC 2.3.1.41
   8-methyl-nonanoyl-ACP + H+ + Malonyl-[acyl-carrier protein] -> 10-methyl-3-oxo-undecanoyl-ACP + acyl carrier protein + CO2  (cytosol)
   Genes: SWW_RS08395 and SWW_RS08400
   MetaNetX MNXR47571

71. 10-methyl-3-oxo-undecanoyl-ACPNADP+ oxidoreductase (3OAR10M11), EC 1.1.1.100
   10-methyl-3-oxo-undecanoyl-ACP + H+ + NADPH <-> 10-methyl-3-hydroxy-undecanoyl-ACP + NADP+  (cytosol)
   Genes: SWW_RS09610
   MetaNetX MNXR27696

72. 2-Methylprop-2-enoyl-CoA (2-Methylbut-2-enoyl-CoA) (ECOAH9), EC 4.2.1.17
   2-methylcrotonoyl-CoA(4-) + H2O <-> (2S,3S)-3-hydroxy-2-methylbutanoyl-CoA(4-)  (cytosol)
   Genes: SWW_RS04855
   MetaNetX MNXR1873

73. 3-hydroxyacyl-CoA dehydrogenase (2-Methylacetoacetyl-CoA) (HACD9), EC 1.1.1.35
   (2S,3S)-3-hydroxy-2-methylbutanoyl-CoA(4-) + NAD+ <-> 2-methylacetoacetyl-CoA(4-) + H+ + NADH  (cytosol)
   Genes: (SWW_RS15155 or SWW_RS04855) and SWW_RS04855
   MetaNetX MNXR2909

74. Fatty-Acid- Coenzyme A Ligase (Tetradecanoate) (FACOAL140i), EC 6.2.1.3
   ATP + CoA + tetradecanoate (n-C14:0) -> AMP + Diphosphate + Tetradecanoyl-CoA (n-C14:0CoA)  (cytosol)
   Genes: SWW_RS04595 or SWW_RS06490 or SWW_RS04865

75. C160 Fatty Acid Activation (FACOAL160i), EC 6.2.1.3
   ATP + CoA + Hexadecanoate (n-C16:0) -> AMP + Palmitoyl-CoA (n-C16:0CoA) + Diphosphate  (cytosol)
   Genes: SWW_RS04865 or SWW_RS06490 or SWW_RS04595

76. Fatty-Acid- Coenzyme A Ligase (Hexadecenoate) (FACOAL161)
   ATP + CoA + Hexadecenoate (n-C16:1) <-> AMP + Hexadecenoyl-CoA (n-C16:1CoA) + Diphosphate  (cytosol)
   Genes: SWW_RS04865 or SWW_RS06490 or SWW_RS04595
   MetaNetX MNXR99156

77. C180 Fatty Acid Activation (FACOAL180i), EC 6.2.1.3
   ATP + CoA + octadecanoate (n-C18:0) -> AMP + Diphosphate + Stearoyl-CoA (n-C18:0CoA)  (cytosol)
   Genes: SWW_RS04865 or SWW_RS06490 or SWW_RS04595

78. C181 Fatty Acid Activation (FACOAL181i), EC 6.2.1.3
   ATP + CoA + octadecenoate (n-C18:1) -> AMP + Octadecenoyl-CoA (n-C18:1CoA) + Diphosphate  (cytosol)
   Genes: SWW_RS06490 or SWW_RS04595 or SWW_RS04865

79. fatty-acid--CoA ligase (ANTEISO15) (FACOALAI15), EC 6.2.1.3
   ATP + CoA + Fatty acid (Anteiso-C15:0) <-> fa4coa,Anteiso-C15:0 CoA Anteisopentadecanoyl-CoA + AMP + Diphosphate  (cytosol)
   Genes: SWW_RS06490 or SWW_RS04595 or SWW_RS04865
   MetaNetX MNXR27602

80. fatty-acid--CoA ligase (ANTEISO17) (FACOALAI17), EC 6.2.1.3
   ATP + CoA + Fatty acid (Anteiso-C17:0) <-> fa12coa,Anteiso-C17:0 CoA Anteisoheptadecanoyl-CoA + AMP + Diphosphate  (cytosol)
   Genes: SWW_RS06490 or SWW_RS04865 or SWW_RS04595
   MetaNetX MNXR27605

81. fatty-acid--CoA ligase (ISO14) (FACOALI14), EC 6.2.1.3
   ATP + CoA + Fatty acid (Iso-C14:0) <-> AMP + fa1coa,Iso-C14:0 CoA Isotetradecanoyl-CoA + Diphosphate  (cytosol)
   Genes: SWW_RS06490 or SWW_RS04865 or SWW_RS04595
   MetaNetX MNXR27601

82. fatty-acid--CoA ligase (ISO15) (FACOALI15), EC 6.2.1.3
   ATP + CoA + Fatty acid (Iso-C15:0) <-> AMP + fa3coa,Iso-C15:0 CoA Isopentadecanoyl-CoA + Diphosphate  (cytosol)
   Genes: SWW_RS04865 or SWW_RS06490 or SWW_RS04595
   MetaNetX MNXR27603

83. fatty-acid--CoA ligase (ISO16) (FACOALI16), EC 6.2.1.3
   ATP + CoA + Fatty acid (iso-C16:0) <-> AMP + fa6coa,Iso-C16:0 CoA Isohexadecanoyl-CoA + Diphosphate  (cytosol)
   Genes: SWW_RS06490 or SWW_RS04865 or SWW_RS04595
   MetaNetX MNXR27604

84. fatty-acid--CoA ligase (ISO17) (FACOALI17), EC 6.2.1.3
   ATP + CoA + Fatty acid (Iso-C17:0) <-> AMP + fa11coa, Iso-C17:0 CoA Isoheptadecanoyl-CoA + Diphosphate  (cytosol)
   Genes: SWW_RS04595 or SWW_RS06490 or SWW_RS04865
   MetaNetX MNXR27606

85. 3-hydroxyacyl-CoA dehydrogenase (acetoacetyl-CoA) (HACD1), EC 1.1.1.35
   Acetoacetyl-CoA + H+ + NADH <-> (S)-3-hydroxybutanoyl-CoA(4-) + NAD+  (cytosol)
   Genes: (SWW_RS15155 or SWW_RS04855) and SWW_RS04855
   MetaNetX MNXR2899

86. 3-hydroxyacyl-CoA dehydrogenase (3-oxohexanoyl-CoA) (HACD2), EC 1.1.1.35
   3-Oxohexanoyl-CoA + H+ + NADH <-> (S)-3-Hydroxyhexanoyl-CoA + NAD+  (cytosol)
   Genes: SWW_RS04855 and (SWW_RS15155 or SWW_RS04855)
   MetaNetX MNXR2901

87. 3-hydroxyacyl-CoA dehydrogenase (3-oxooctanoyl-CoA) (HACD3), EC 1.1.1.35
   3-Oxooctanoyl-CoA + H+ + NADH <-> (S)-3-Hydroxyoctanoyl-CoA + NAD+  (cytosol)
   Genes: SWW_RS04855 and (SWW_RS15155 or SWW_RS04855)
   MetaNetX MNXR2902

88. 3-hydroxyacyl-CoA dehydrogenase (3-oxodecanoyl-CoA) (HACD4), EC 1.1.1.35
   3-Oxodecanoyl-CoA + H+ + NADH <-> (S)-3-Hydroxydecanoyl-CoA + NAD+  (cytosol)
   Genes: (SWW_RS15155 or SWW_RS04855) and SWW_RS04855
   MetaNetX MNXR2903

89. 3-hydroxyacyl-CoA dehydrogenase (3-oxododecanoyl-CoA) (HACD5), EC 1.1.1.35
   3-Oxododecanoyl-CoA + H+ + NADH <-> (S)-3-Hydroxydodecanoyl-CoA + NAD+  (cytosol)
   Genes: SWW_RS04855 and (SWW_RS04855 or SWW_RS15155)
   MetaNetX MNXR2904

90. 3-hydroxyacyl-CoA dehydrogenase (3-oxotetradecanoyl-CoA) (HACD6), EC 1.1.1.35
   3-Oxotetradecanoyl-CoA + H+ + NADH <-> (S)-3-Hydroxytetradecanoyl-CoA + NAD+  (cytosol)
   Genes: SWW_RS04855 and (SWW_RS04855 or SWW_RS15155)
   MetaNetX MNXR2905

91. 3-hydroxyacyl-CoA dehydrogenase (3-oxohexadecanoyl-CoA) (HACD7), EC 1.1.1.35
   3-oxopalmitoyl-CoA(4-) + H+ + NADH <-> (S)-3-Hydroxyhexadecanoyl-CoA + NAD+  (cytosol)
   Genes: (SWW_RS04855 or SWW_RS15155) and SWW_RS04855
   MetaNetX MNXR2906

92. 3-hydroxyadipyl-CoA dehydrogenase (NADH) (HADPCOADH3), EC 1.1.1.35
   (3S)-3-Hydroxyadipyl-CoA + NAD+ -> H+ + NADH + 3-Oxoadipyl-CoA  (cytosol)
   Genes: SWW_RS04855 and (SWW_RS04855 or SWW_RS15155)
   MetaNetX MNXR60328

93. beta-ketoacyl-ACP synthase (KAS14), EC 2.3.1.41
   Acetyl-ACP + H+ + Malonyl-[acyl-carrier protein] -> acyl carrier protein + Acetoacetyl-ACP + CO2  (cytosol)
   Genes: SWW_RS08395 and SWW_RS08400
   MetaNetX MNXR83172

94. 3-oxoacyl-[acyl-carrier-protein] reductase (n-C4:0) (3OAR40), EC 1.1.1.100
   Acetoacetyl-ACP + H+ + NADPH <-> (3R)-3-Hydroxyacyl-[acyl-carrier protein] + NADP+  (cytosol)
   Genes: SWW_RS09610
   MetaNetX MNXR74285

95. 3-hydroxyacyl-[acyl-carrier-protein] dehydratase (n-C4:0) (3HAD40), EC 4.2.1.59
   (3R)-3-Hydroxyacyl-[acyl-carrier protein] -> But-2-enoyl-[acyl-carrier protein] + H2O  (cytosol)
   MetaNetX MNXR71008

96. enoyl-[acyl-carrier-protein] reductase (NADH) (n-C4:0) (EAR40x), EC 1.3.1.9
   But-2-enoyl-[acyl-carrier protein] + H+ + NADH -> Butyryl-ACP (n-C4:0ACP) + NAD+  (cytosol)
   Genes: SWW_RS08530

97. 3-oxoacyl-[acyl-carrier-protein] synthase (n-C6:0) (3OAS60), EC 2.3.1.41
   Butyryl-ACP (n-C4:0ACP) + H+ + Malonyl-[acyl-carrier protein] -> 3-Oxohexanoyl-[acyl-carrier protein] + acyl carrier protein + CO2  (cytosol)
   Genes: SWW_RS08400 and SWW_RS08395
   MetaNetX MNXR81385

98. 3-oxoacyl-[acyl-carrier-protein] reductase (n-C6:0) (3OAR60), EC 1.1.1.100
   3-Oxohexanoyl-[acyl-carrier protein] + H+ + NADPH <-> (R)-3-Hydroxyhexanoyl-[acyl-carrier protein] + NADP+  (cytosol)
   Genes: SWW_RS09610
   MetaNetX MNXR68190

99. 3-hydroxyacyl-[acyl-carrier-protein] dehydratase (n-C6:0) (3HAD60), EC 4.2.1.59
   (R)-3-Hydroxyhexanoyl-[acyl-carrier protein] -> H2O + trans-Hex-2-enoyl-[acyl-carrier protein]  (cytosol)
   MetaNetX MNXR68177

100. enoyl-[acyl-carrier-protein] reductase (NADH) (n-C6:0) (EAR60x), EC 1.3.1.9
   H+ + NADH + trans-Hex-2-enoyl-[acyl-carrier protein] -> Hexanoyl-ACP (n-C6:0ACP) + NAD+  (cytosol)
   Genes: SWW_RS08530
   MetaNetX MNXR68780

101. 3-oxoacyl-[acyl-carrier-protein] synthase (n-C8:0) (3OAS80), EC 2.3.1.41
   H+ + Hexanoyl-ACP (n-C6:0ACP) + Malonyl-[acyl-carrier protein] -> 3-Oxooctanoyl-[acyl-carrier protein] + acyl carrier protein + CO2  (cytosol)
   Genes: SWW_RS08395 and SWW_RS08400
   MetaNetX MNXR81386

102. 3-oxoacyl-[acyl-carrier-protein] reductase (n-C8:0) (3OAR80), EC 1.1.1.100
   3-Oxooctanoyl-[acyl-carrier protein] + H+ + NADPH <-> (R)-3-Hydroxyoctanoyl-[acyl-carrier protein] + NADP+  (cytosol)
   Genes: SWW_RS09610
   MetaNetX MNXR68191

103. 3-hydroxyacyl-[acyl-carrier-protein] dehydratase (n-C8:0) (3HAD80), EC 4.2.1.59
   (R)-3-Hydroxyoctanoyl-[acyl-carrier protein] -> H2O + trans-Oct-2-enoyl-[acyl-carrier protein]  (cytosol)
   MetaNetX MNXR68178

104. enoyl-[acyl-carrier-protein] reductase (NADH) (n-C8:0) (EAR80x), EC 1.3.1.9
   H+ + NADH + trans-Oct-2-enoyl-[acyl-carrier protein] -> NAD+ + Octanoyl-ACP (n-C8:0ACP)  (cytosol)
   Genes: SWW_RS08530
   MetaNetX MNXR68782

105. 3-oxoacyl-[acyl-carrier-protein] synthase (n-C10:0) (3OAS100), EC 2.3.1.41
   H+ + Malonyl-[acyl-carrier protein] + Octanoyl-ACP (n-C8:0ACP) -> 3-Oxodecanoyl-[acyl-carrier protein] + acyl carrier protein + CO2  (cytosol)
   Genes: SWW_RS08395 and SWW_RS08400
   MetaNetX MNXR81380

106. 3-oxoacyl-[acyl-carrier-protein] reductase (n-C10:0) (3OAR100), EC 1.1.1.100
   3-Oxodecanoyl-[acyl-carrier protein] + H+ + NADPH <-> (R)-3-Hydroxydecanoyl-[acyl-carrier protein] + NADP+  (cytosol)
   Genes: SWW_RS09610
   MetaNetX MNXR68183

107. 3-hydroxyacyl-[acyl-carrier-protein] dehydratase (n-C10:0) (3HAD100), EC 4.2.1.59
   (R)-3-Hydroxydecanoyl-[acyl-carrier protein] -> H2O + trans-Dec-2-enoyl-[acyl-carrier protein]  (cytosol)
   MetaNetX MNXR68167

108. enoyl-[acyl-carrier-protein] reductase (NADH) (n-C10:0) (EAR100x), EC 1.3.1.9
   H+ + NADH + trans-Dec-2-enoyl-[acyl-carrier protein] -> Decanoyl-ACP (n-C10:0ACP) + NAD+  (cytosol)
   Genes: SWW_RS08530
   MetaNetX MNXR68768

109. 3-oxoacyl-[acyl-carrier-protein] synthase (n-C12:0) (3OAS120), EC 2.3.1.41
   Decanoyl-ACP (n-C10:0ACP) + H+ + Malonyl-[acyl-carrier protein] -> 3-Oxododecanoyl-[acyl-carrier protein] + acyl carrier protein + CO2  (cytosol)
   Genes: SWW_RS08400 and SWW_RS08395
   MetaNetX MNXR81381

110. 3-oxoacyl-[acyl-carrier-protein] reductase (n-C12:0) (3OAR120), EC 1.1.1.100
   3-Oxododecanoyl-[acyl-carrier protein] + H+ + NADPH <-> (R)-3-Hydroxydodecanoyl-[acyl-carrier protein] + NADP+  (cytosol)
   Genes: SWW_RS09610
   MetaNetX MNXR68184

111. 3-hydroxyacyl-[acyl-carrier-protein] dehydratase (n-C12:0) (3HAD120), EC 4.2.1.59
   (R)-3-Hydroxydodecanoyl-[acyl-carrier protein] -> H2O + trans-Dodec-2-enoyl-[acyl-carrier protein]  (cytosol)
   MetaNetX MNXR68168

112. enoyl-[acyl-carrier-protein] reductase (NADH) (n-C12:0) (EAR120x), EC 1.3.1.9
   H+ + NADH + trans-Dodec-2-enoyl-[acyl-carrier protein] -> Dodecanoyl-ACP (n-C12:0ACP) + NAD+  (cytosol)
   Genes: SWW_RS08530
   MetaNetX MNXR68770

113. 3-oxoacyl-[acyl-carrier-protein] synthase (n-C14:0) (3OAS140), EC 2.3.1.41
   Dodecanoyl-ACP (n-C12:0ACP) + H+ + Malonyl-[acyl-carrier protein] -> 3-Oxotetradecanoyl-[acyl-carrier protein] + acyl carrier protein + CO2  (cytosol)
   Genes: SWW_RS08400 and SWW_RS08395
   MetaNetX MNXR81382

114. 3-oxoacyl-[acyl-carrier-protein] reductase (n-C14:0) (3OAR140), EC 1.1.1.100
   3-Oxotetradecanoyl-[acyl-carrier protein] + H+ + NADPH <-> (R)-3-Hydroxytetradecanoyl-[acyl-carrier protein] + NADP+  (cytosol)
   Genes: SWW_RS09610
   MetaNetX MNXR68185

115. 3-hydroxyacyl-[acyl-carrier-protein] dehydratase (n-C14:0) (3HAD140), EC 4.2.1.59
   (R)-3-Hydroxytetradecanoyl-[acyl-carrier protein] -> H2O + trans-Tetradec-2-enoyl-[acyl-carrier protein]  (cytosol)
   MetaNetX MNXR68170

116. enoyl-[acyl-carrier-protein] reductase (NADH) (n-C14:0) (EAR140x), EC 1.3.1.9
   H+ + NADH + trans-Tetradec-2-enoyl-[acyl-carrier protein] -> Myristoyl-ACP (n-C14:0ACP) + NAD+  (cytosol)
   Genes: SWW_RS08530
   MetaNetX MNXR68773

117. 3-oxoacyl-[acyl-carrier-protein] synthase (n-C16:0) (3OAS160), EC 2.3.1.41
   H+ + Malonyl-[acyl-carrier protein] + Myristoyl-ACP (n-C14:0ACP) -> 3-Oxohexadecanoyl-[acyl-carrier protein] + acyl carrier protein + CO2  (cytosol)
   Genes: SWW_RS08400 and SWW_RS08395
   MetaNetX MNXR81383

118. 3-oxoacyl-[acyl-carrier-protein] reductase (n-C16:0) (3OAR160), EC 1.1.1.100
   3-Oxohexadecanoyl-[acyl-carrier protein] + H+ + NADPH <-> R-3-hydroxypalmitoyl-[acyl-carrier protein] + NADP+  (cytosol)
   Genes: SWW_RS09610
   MetaNetX MNXR68186

119. 3-hydroxyacyl-[acyl-carrier-protein] dehydratase (n-C16:0) (3HAD160), EC 4.2.1.59
   R-3-hydroxypalmitoyl-[acyl-carrier protein] -> H2O + trans-Hexadec-2-enoyl-[acyl-carrier protein]  (cytosol)
   MetaNetX MNXR68172

120. enoyl-[acyl-carrier-protein] reductase (NADH) (n-C16:0) (EAR160x), EC 1.3.1.9
   H+ + NADH + trans-Hexadec-2-enoyl-[acyl-carrier protein] -> NAD+ + Palmitoyl-ACP (n-C16:0ACP)  (cytosol)
   Genes: SWW_RS08530
   MetaNetX MNXR74372

121. 3-oxoacyl-[acyl-carrier-protein] synthase (n-C18:0) (3OAS180), EC 2.3.1.41
   H+ + Malonyl-[acyl-carrier protein] + Palmitoyl-ACP (n-C16:0ACP) -> 3-Oxooctadecanoyl-[acyl-carrier protein] + acyl carrier protein + CO2  (cytosol)
   Genes: SWW_RS08400 and SWW_RS08395
   MetaNetX MNXR79893

122. 3-oxoacyl-[acyl-carrier-protein] reductase (n-C18:0) (3OAR180), EC 1.1.1.100
   3-Oxooctadecanoyl-[acyl-carrier protein] + H+ + NADPH <-> (R)-3-Hydroxyoctadecanoyl-[acyl-carrier protein] + NADP+  (cytosol)
   Genes: SWW_RS09610
   MetaNetX MNXR27735

123. 3-hydroxyacyl-[acyl-carrier-protein] dehydratase (n-C18:0) (3HAD180), EC 4.2.1.59
   (R)-3-Hydroxyoctadecanoyl-[acyl-carrier protein] -> H2O + trans-octadec-2-enoyl-[acyl-carrier protein]  (cytosol)
   MetaNetX MNXR27736

124. enoyl-[acyl-carrier-protein] reductase (NADH) (n-C18:0) (EAR180x), EC 1.3.1.9
   H+ + NADH + trans-octadec-2-enoyl-[acyl-carrier protein] -> NAD+ + Octadecanoyl-ACP (n-C18:0ACP)  (cytosol)
   Genes: SWW_RS08530
   MetaNetX MNXR27738

Genes: SWW_RS09610, SWW_RS08395, SWW_RS08400, SWW_RS04575, SWW_RS14850, SWW_RS08530, SWW_RS04855, SWW_RS04595, SWW_RS06490, SWW_RS04865, SWW_RS15155